One subsystem of AGORA2 Klebsiella pneumoniae UHKPC45, a genome-scale metabolic model of Klebsiella pneumoniae UHKPC45, version 2.01: 137 reactions and 19 genes.
Reactions are grouped by the subsystem they have in other AGORA2 strains.

- FAD + Hexanoyl-CoA (n-C6:0CoA) <=> FADH2 + trans-Hex-2-enoyl-CoA in the cytoplasm. acyl-CoA dehydrogenase (hexanoyl-CoA) (EC 1.3.99.3), encoded by Y972_RS07025 or WP_004151338.1 or Y972_RS07015.
- FAD + Octanoyl-CoA (n-C8:0CoA) <=> FADH2 + trans-Oct-2-enoyl-CoA in the cytoplasm. acyl-CoA dehydrogenase (octanoyl-CoA) (EC 1.3.3.6, 1.3.8.7, 1.3.8.8), encoded by Y972_RS07015 or WP_004151338.1 or Y972_RS07025.
- (S)-3-Hydroxyoctanoyl-CoA <=> H2O + trans-Oct-2-enoyl-CoA in the cytoplasm. 3-hydroxyacyl-CoA dehydratase (3-hydroxyoctanoyl-CoA) (EC 4.2.1.17), encoded by Y972_RS11400.
- Decanoyl-CoA (n-C10:0CoA) + FAD <=> trans-Dec-2-enoyl-CoA + FADH2 in the cytoplasm. acyl-CoA dehydrogenase (decanoyl-CoA) (EC 1.3.99.3), encoded by WP_004151338.1 or Y972_RS07015 or Y972_RS07025.
- (S)-3-Hydroxydecanoyl-CoA <=> trans-Dec-2-enoyl-CoA + H2O in the cytoplasm. 3-hydroxyacyl-CoA dehydratase (3-hydroxydecanoyl-CoA) (EC 4.2.1.17), encoded by Y972_RS11400.
- Dodecanoyl-CoA (n-C12:0CoA) + FAD <=> trans-Dodec-2-enoyl-CoA + FADH2 in the cytoplasm. acyl-CoA dehydrogenase (dodecanoyl-CoA) (EC 1.3.3.6, 1.3.8.7, 1.3.8.8), encoded by WP_004151338.1 or Y972_RS07015 or Y972_RS07025.
- (S)-3-Hydroxydodecanoyl-CoA <=> trans-Dodec-2-enoyl-CoA + H2O in the cytoplasm. 3-hydroxyacyl-CoA dehydratase (3-hydroxydodecanoyl-CoA) (EC 4.2.1.17), encoded by Y972_RS11400.
- 10-methyl-trans-undec-2-enoyl-ACP + H+ + NADH => 10-methyl-undecanoyl-ACP + NAD+ in the cytoplasm. 10-methyl-trans-undec-2-enoyl-ACPNAD+ oxidoreductase (A-specific) (EC 1.3.1.9), encoded by Y972_RS02380.
- 10-methyl-undecanoyl-ACP + H+ + Malonyl-[acyl-carrier protein] => 12-methyl-3-oxo-tridecanoyl-ACP + acyl carrier protein + CO2 in the cytoplasm. 10-methyl-undecanoyl-ACPmalonyl-[acyl-carrier-protein] C-acyltransferase (decarboxylating) (EC 2.3.1.41), encoded by Y972_RS03455 and Y972_RS03475.
- 12-methyl-3-oxo-tridecanoyl-ACP + H+ + NADPH <=> 12-methyl-3-hydroxy-tridecanoyl-ACP + NADP+ in the cytoplasm. 12-methyl-3-oxo-tridecanoyl-ACPNADP+ oxidoreductase (EC 1.1.1.100), encoded by Y972_RS04845 or Y972_RS24590 or Y972_RS05965 or Y972_RS03465 or Y972_RS07610.
- acyl carrier protein + CO2 + H2O + Myristoyl-ACP (n-C14:0ACP) + 2 NADP+ => Dodecanoyl-ACP (n-C12:0ACP) + 3 H+ + Malonyl-[acyl-carrier protein] + 2 NADPH in the cytoplasm. Fatty-acyl-ACP synthase (n-C14:0ACP), reversed, no gene assigned.
- Dodecanoyl-ACP (n-C12:0ACP) + H+ + Malonyl-[acyl-carrier protein] => 3-Oxotetradecanoyl-[acyl-carrier protein] + acyl carrier protein + CO2 in the cytoplasm. 3-oxoacyl-[acyl-carrier-protein] synthase (n-C14:0) (EC 2.3.1.41), encoded by (Y972_RS03475 and Y972_RS03455) or Y972_RS19720.
- 3-Oxotetradecanoyl-[acyl-carrier protein] + H+ + NADPH <=> (R)-3-Hydroxytetradecanoyl-[acyl-carrier protein] + NADP+ in the cytoplasm. 3-oxoacyl-[acyl-carrier-protein] reductase (n-C14:0) (EC 1.1.1.100), encoded by Y972_RS24590 or Y972_RS04845 or Y972_RS05965 or Y972_RS07610 or Y972_RS03465.
- (R)-3-Hydroxytetradecanoyl-[acyl-carrier protein] => H2O + trans-Tetradec-2-enoyl-[acyl-carrier protein] in the cytoplasm. 3-hydroxyacyl-[acyl-carrier-protein] dehydratase (n-C14:0) (EC 4.2.1.59), no gene assigned.
- H+ + NADH + trans-Tetradec-2-enoyl-[acyl-carrier protein] => Myristoyl-ACP (n-C14:0ACP) + NAD+ in the cytoplasm. enoyl-[acyl-carrier-protein] reductase (NADH) (n-C14:0) (EC 1.3.1.9), encoded by Y972_RS02380.
- H+ + Malonyl-[acyl-carrier protein] + Myristoyl-ACP (n-C14:0ACP) => 3-Oxohexadecanoyl-[acyl-carrier protein] + acyl carrier protein + CO2 in the cytoplasm. 3-oxoacyl-[acyl-carrier-protein] synthase (n-C16:0) (EC 2.3.1.41), encoded by (Y972_RS03455 and Y972_RS03475) or Y972_RS19720.
- 3-Oxohexadecanoyl-[acyl-carrier protein] + H+ + NADPH <=> R-3-hydroxypalmitoyl-[acyl-carrier protein] + NADP+ in the cytoplasm. 3-oxoacyl-[acyl-carrier-protein] reductase (n-C16:0) (EC 1.1.1.100), encoded by Y972_RS04845 or Y972_RS24590 or Y972_RS05965 or Y972_RS07610 or Y972_RS03465.
- H+ + Malonyl-[acyl-carrier protein] + Octanoyl-ACP (n-C8:0ACP) => 3-Oxodecanoyl-[acyl-carrier protein] + acyl carrier protein + CO2 in the cytoplasm. 3-oxoacyl-[acyl-carrier-protein] synthase (n-C10:0) (EC 2.3.1.41), encoded by (Y972_RS03455 and Y972_RS03475) or Y972_RS19720.
- 3-Oxodecanoyl-[acyl-carrier protein] + H+ + NADPH <=> (R)-3-Hydroxydecanoyl-[acyl-carrier protein] + NADP+ in the cytoplasm. 3-oxoacyl-[acyl-carrier-protein] reductase (n-C10:0) (EC 1.1.1.100), encoded by Y972_RS24590 or Y972_RS04845 or Y972_RS05965 or Y972_RS07610 or Y972_RS03465.
- (R)-3-Hydroxydecanoyl-[acyl-carrier protein] => H2O + trans-Dec-2-enoyl-[acyl-carrier protein] in the cytoplasm. 3-hydroxyacyl-[acyl-carrier-protein] dehydratase (n-C10:0) (EC 4.2.1.59), no gene assigned.
- H+ + NADH + trans-Dec-2-enoyl-[acyl-carrier protein] => Decanoyl-ACP (n-C10:0ACP) + NAD+ in the cytoplasm. enoyl-[acyl-carrier-protein] reductase (NADH) (n-C10:0) (EC 1.3.1.9), encoded by Y972_RS02380.
- Decanoyl-ACP (n-C10:0ACP) + H+ + Malonyl-[acyl-carrier protein] => 3-Oxododecanoyl-[acyl-carrier protein] + acyl carrier protein + CO2 in the cytoplasm. 3-oxoacyl-[acyl-carrier-protein] synthase (n-C12:0) (EC 2.3.1.41), encoded by (Y972_RS03475 and Y972_RS03455) or Y972_RS19720.
- 3-Oxododecanoyl-[acyl-carrier protein] + H+ + NADPH <=> (R)-3-Hydroxydodecanoyl-[acyl-carrier protein] + NADP+ in the cytoplasm. 3-oxoacyl-[acyl-carrier-protein] reductase (n-C12:0) (EC 1.1.1.100), encoded by Y972_RS03465 or Y972_RS07610 or Y972_RS05965 or Y972_RS24590 or Y972_RS04845.
- (R)-3-Hydroxydodecanoyl-[acyl-carrier protein] => H2O + trans-Dodec-2-enoyl-[acyl-carrier protein] in the cytoplasm. 3-hydroxyacyl-[acyl-carrier-protein] dehydratase (n-C12:0) (EC 4.2.1.59), no gene assigned.
- H+ + NADH + trans-Dodec-2-enoyl-[acyl-carrier protein] => Dodecanoyl-ACP (n-C12:0ACP) + NAD+ in the cytoplasm. enoyl-[acyl-carrier-protein] reductase (NADH) (n-C12:0) (EC 1.3.1.9), encoded by Y972_RS02380.
- 10-methyl-dodecanoyl-ACP + H+ + Malonyl-[acyl-carrier protein] => 12-methyl-3-oxo-tetra-decanoyl-ACP + acyl carrier protein + CO2 in the cytoplasm. 10-methyl-dodecanoyl-ACPmalonyl-[acyl-carrier-protein] C-acyltransferase (decarboxylating) (EC 2.3.1.41), encoded by Y972_RS03455 and Y972_RS03475.
- 12-methyl-3-oxo-tetra-decanoyl-ACP + H+ + NADPH <=> 12-methyl-3-hydroxy-tetra-decanoyl-ACP + NADP+ in the cytoplasm. 12-methyl-3-oxo-tetra-decanoyl-ACPNADP+ oxidoreductase (EC 1.1.1.100), encoded by Y972_RS05965 or Y972_RS07610 or Y972_RS03465 or Y972_RS04845 or Y972_RS24590.
- 12-methyl-3-hydroxy-tetra-decanoyl-ACP => 12-methyl-trans-tetra-dec-2-enoyl-ACP + H2O in the cytoplasm. 12-methyl-3-hydroxy-tetra-decanoyl-ACP hydro-lyase (EC 4.2.1.59), no gene assigned.
- 12-methyl-trans-tetra-dec-2-enoyl-ACP + H+ + NADH => 12-methyl-tetra-decanoyl-ACP + NAD+ in the cytoplasm. 12-methyl-trans-tetra-dec-2-enoyl-ACPNAD+ oxidoreductase (A-specific) (EC 1.3.1.9), encoded by Y972_RS02380.
- 12-methyl-tetra-decanoyl-ACP + H+ + Malonyl-[acyl-carrier protein] => 14-methyl-3-oxo-hexa-decanoyl-ACP + acyl carrier protein + CO2 in the cytoplasm. 12-methyl-tetra-decanoyl-ACPmalonyl-[acyl-carrier-protein] C-acyltransferase (decarboxylating) (EC 2.3.1.41), encoded by Y972_RS03475 and Y972_RS03455.
- 14-methyl-3-oxo-hexa-decanoyl-ACP + H+ + NADPH <=> 14-methyl-3-hydroxy-hexa-decanoyl-ACP + NADP+ in the cytoplasm. 14-methyl-3-oxo-hexa-decanoyl-ACPNADP+ oxidoreductase (EC 1.1.1.100), encoded by Y972_RS05965 or Y972_RS03465 or Y972_RS07610 or Y972_RS04845 or Y972_RS24590.
- 14-methyl-3-hydroxy-hexa-decanoyl-ACP => 14-methyl-trans-hexa-dec-2-enoyl-ACP + H2O in the cytoplasm. 14-methyl-3-hydroxy-hexa-decanoyl-ACP hydro-lyase (EC 4.2.1.59), no gene assigned.
- 14-methyl-trans-hexa-dec-2-enoyl-ACP + H+ + NADH => 14-methyl-hexa-decanoyl-ACP + NAD+ in the cytoplasm. 14-methyl-trans-hexa-dec-2-enoyl-ACPNAD+ oxidoreductase (A-specific) (EC 1.3.1.9), encoded by Y972_RS02380.
- 11-methyl-dodecanoyl-ACP + H+ + Malonyl-[acyl-carrier protein] => 13-methyl-3-oxo-tetra-decanoyl-ACP + acyl carrier protein + CO2 in the cytoplasm. 11-methyl-dodecanoyl-ACPmalonyl-[acyl-carrier-protein] C-acyltransferase (decarboxylating) (EC 2.3.1.41), encoded by Y972_RS03455 and Y972_RS03475.
- 13-methyl-3-oxo-tetra-decanoyl-ACP + H+ + NADPH <=> 13-methyl-3-hydroxy-tetra-decanoyl-ACP + NADP+ in the cytoplasm. 13-methyl-3-oxo-tetra-decanoyl-ACPNADP+ oxidoreductase (EC 1.1.1.100), encoded by Y972_RS04845 or Y972_RS24590 or Y972_RS03465 or Y972_RS07610 or Y972_RS05965.
- 13-methyl-3-hydroxy-tetra-decanoyl-ACP => 13-methyl-trans-tetra-dec-2-enoyl-ACP + H2O in the cytoplasm. 13-methyl-3-hydroxy-tetra-decanoyl-ACP hydro-lyase (EC 4.2.1.59), no gene assigned.
- 13-methyl-trans-tetra-dec-2-enoyl-ACP + H+ + NADH => 13-methyl-tetra-decanoyl-ACP + NAD+ in the cytoplasm. 13-methyl-trans-tetra-dec-2-enoyl-ACPNAD+ oxidoreductase (A-specific) (EC 1.3.1.9), encoded by Y972_RS02380.
- 13-methyl-tetra-decanoyl-ACP + H+ + Malonyl-[acyl-carrier protein] => 15-methyl-3-oxo-hexa-decanoyl-ACP + acyl carrier protein + CO2 in the cytoplasm. 13-methyl-tetra-decanoyl-ACPmalonyl-[acyl-carrier-protein] C-acyltransferase (decarboxylating) (EC 2.3.1.41), encoded by Y972_RS03455 and Y972_RS03475.
- 15-methyl-3-oxo-hexa-decanoyl-ACP + H+ + NADPH <=> 15-methyl-3-hydroxy-hexa-decanoyl-ACP + NADP+ in the cytoplasm. 15-methyl-3-oxo-hexa-decanoyl-ACPNADP+ oxidoreductase (EC 1.1.1.100), encoded by Y972_RS05965 or Y972_RS07610 or Y972_RS03465 or Y972_RS24590 or Y972_RS04845.
- 15-methyl-3-hydroxy-hexa-decanoyl-ACP => 15-methyl-trans-hexa-dec-2-enoyl-ACP + H2O in the cytoplasm. 15-methyl-3-hydroxy-hexa-decanoyl-ACP hydro-lyase (EC 4.2.1.59), no gene assigned.
- 15-methyl-trans-hexa-dec-2-enoyl-ACP + H+ + NADH => 15-methyl-hexa-decanoyl-ACP + NAD+ in the cytoplasm. 15-methyl-trans-hexa-dec-2-enoyl-ACPNAD+ oxidoreductase (A-specific) (EC 1.3.1.9), encoded by Y972_RS02380.
- 12-methyl-tridecanoyl-ACP + H+ + Malonyl-[acyl-carrier protein] => 14-methyl-3-oxo-pentadecanoyl-ACP + acyl carrier protein + CO2 in the cytoplasm. 12-methyl-tridecanoyl-ACPmalonyl-[acyl-carrier-protein] C-acyltransferase (decarboxylating) (EC 2.3.1.41), encoded by Y972_RS03475 and Y972_RS03455.
- 14-methyl-3-oxo-pentadecanoyl-ACP + H+ + NADPH <=> 14-methyl-3-hydroxy-pentadecanoyl-ACP + NADP+ in the cytoplasm. 14-methyl-3-oxo-pentadecanoyl-ACPNADP+ oxidoreductase (EC 1.1.1.100), encoded by Y972_RS04845 or Y972_RS24590 or Y972_RS07610 or Y972_RS03465 or Y972_RS05965.
- H+ + Malonyl-[acyl-carrier protein] + Palmitoyl-ACP (n-C16:0ACP) => 3-Oxooctadecanoyl-[acyl-carrier protein] + acyl carrier protein + CO2 in the cytoplasm. 3-oxoacyl-[acyl-carrier-protein] synthase (n-C18:0) (EC 2.3.1.41), encoded by Y972_RS03475 and Y972_RS03455.
- 3-Oxooctadecanoyl-[acyl-carrier protein] + H+ + NADPH <=> (R)-3-Hydroxyoctadecanoyl-[acyl-carrier protein] + NADP+ in the cytoplasm. 3-oxoacyl-[acyl-carrier-protein] reductase (n-C18:0) (EC 1.1.1.100), encoded by Y972_RS24590 or Y972_RS04845 or Y972_RS03465 or Y972_RS07610 or Y972_RS05965.
- (R)-3-Hydroxyoctadecanoyl-[acyl-carrier protein] => H2O + trans-octadec-2-enoyl-[acyl-carrier protein] in the cytoplasm. 3-hydroxyacyl-[acyl-carrier-protein] dehydratase (n-C18:0) (EC 4.2.1.59), no gene assigned.
- H+ + NADH + trans-octadec-2-enoyl-[acyl-carrier protein] => NAD+ + Octadecanoyl-ACP (n-C18:0ACP) in the cytoplasm. enoyl-[acyl-carrier-protein] reductase (NADH) (n-C18:0) (EC 1.3.1.9), encoded by Y972_RS02380.
- 2-methylpropionyl-ACP,isobutyryl-ACP + H+ + Malonyl-[acyl-carrier protein] => 4-methyl-3-oxo-pentanoyl-ACP + acyl carrier protein + CO2 in the cytoplasm. 2-methylpropionyl-ACPmalonyl-[acyl-carrier-protein] C-acyltransferase (decarboxylating) (EC 2.3.1.41), encoded by Y972_RS03455 and Y972_RS03475.
- 4-methyl-3-oxo-pentanoyl-ACP + H+ + NADPH <=> 4-methyl-3-hydroxy-pentanoyl-ACP + NADP+ in the cytoplasm. 4-methyl-3-oxo-pentanoyl-ACPNADP+ oxidoreductase (EC 1.1.1.100), encoded by Y972_RS05965 or Y972_RS03465 or Y972_RS07610 or Y972_RS04845 or Y972_RS24590.
- 3-methylbutanoyl-ACP,isovaleryl-ACP + H+ + Malonyl-[acyl-carrier protein] => 5-methyl-3-oxo-hexanoyl-ACP + acyl carrier protein + CO2 in the cytoplasm. 3-methylbutanoyl-ACPmalonyl-[acyl-carrier-protein] C-acyltransferase (decarboxylating) (EC 2.3.1.41), encoded by Y972_RS03455 and Y972_RS03475.
- 5-methyl-3-oxo-hexanoyl-ACP + H+ + NADPH <=> 5-methyl-3-hydroxy-hexanoyl-ACP + NADP+ in the cytoplasm. 5-methyl-3-oxo-hexanoyl-ACPNADP+ oxidoreductase (EC 1.1.1.100), encoded by Y972_RS24590 or Y972_RS04845 or Y972_RS05965 or Y972_RS03465 or Y972_RS07610.
- 5-methyl-3-hydroxy-hexanoyl-ACP => 5-methyl-trans-hex-2-enoyl-ACP + H2O in the cytoplasm. 5-methyl-3-hydroxy-hexanoyl-ACP hydro-lyase (EC 4.2.1.59), no gene assigned.
- 5-methyl-trans-hex-2-enoyl-ACP + H+ + NADH => 5-methyl-hexanoyl-ACP + NAD+ in the cytoplasm. 5-methyl-trans-hex-2-enoyl-ACPNAD+ oxidoreductase (A-specific) (EC 1.3.1.9), encoded by Y972_RS02380.
- 5-methyl-hexanoyl-ACP + H+ + Malonyl-[acyl-carrier protein] => 7-methyl-3-oxo-octanoyl-ACP + acyl carrier protein + CO2 in the cytoplasm. 5-methyl-hexanoyl-ACPmalonyl-[acyl-carrier-protein] C-acyltransferase (decarboxylating) (EC 2.3.1.41), encoded by Y972_RS03455 and Y972_RS03475.
- 7-methyl-3-oxo-octanoyl-ACP + H+ + NADPH <=> 7-methyl-3-hydroxy-octanoyl-ACP + NADP+ in the cytoplasm. 7-methyl-3-oxo-octanoyl-ACPNADP+ oxidoreductase (EC 1.1.1.100), encoded by Y972_RS04845 or Y972_RS24590 or Y972_RS03465 or Y972_RS07610 or Y972_RS05965.
- 7-methyl-3-hydroxy-octanoyl-ACP => 7-methyl-trans-oct-2-enoyl-ACP + H2O in the cytoplasm. 7-methyl-3-hydroxy-octanoyl-ACP hydro-lyase (EC 4.2.1.59), no gene assigned.
- 7-methyl-trans-oct-2-enoyl-ACP + H+ + NADH => 7-methyl-octanoyl-ACP + NAD+ in the cytoplasm. 7-methyl-trans-oct-2-enoyl-ACPNAD+ oxidoreductase (A-specific) (EC 1.3.1.9), encoded by Y972_RS02380.
- 7-methyl-octanoyl-ACP + H+ + Malonyl-[acyl-carrier protein] => 9-methyl-3-oxo-decanoyl-ACP + acyl carrier protein + CO2 in the cytoplasm. 7-methyl-octanoyl-ACPmalonyl-[acyl-carrier-protein] C-acyltransferase (decarboxylating) (EC 2.3.1.41), encoded by Y972_RS03475 and Y972_RS03455.
- 9-methyl-3-oxo-decanoyl-ACP + H+ + NADPH <=> 9-methyl-3-hydroxy-decanoyl-ACP + NADP+ in the cytoplasm. 9-methyl-3-oxo-decanoyl-ACPNADP+ oxidoreductase (EC 1.1.1.100), encoded by Y972_RS05965 or Y972_RS03465 or Y972_RS07610 or Y972_RS24590 or Y972_RS04845.
- 9-methyl-3-hydroxy-decanoyl-ACP => 9-methyl-trans-dec-2-enoyl-ACP + H2O in the cytoplasm. 9-methyl-3-hydroxy-decanoyl-ACP hydro-lyase (EC 4.2.1.59), no gene assigned.
- 9-methyl-trans-dec-2-enoyl-ACP + H+ + NADH => 9-methyl-decanoyl-ACP + NAD+ in the cytoplasm. 9-methyl-trans-dec-2-enoyl-ACPNAD+ oxidoreductase (A-specific) (EC 1.3.1.9), encoded by Y972_RS02380.
- 9-methyl-decanoyl-ACP + H+ + Malonyl-[acyl-carrier protein] => 11-methyl-3-oxo-dodecanoyl-ACP + acyl carrier protein + CO2 in the cytoplasm. 9-methyl-decanoyl-ACPmalonyl-[acyl-carrier-protein] C-acyltransferase (decarboxylating) (EC 2.3.1.41), encoded by Y972_RS03455 and Y972_RS03475.
- 11-methyl-3-oxo-dodecanoyl-ACP + H+ + NADPH <=> 11-methyl-3-hydroxy-dodecanoyl-ACP + NADP+ in the cytoplasm. 11-methyl-3-oxo-dodecanoyl-ACPNADP+ oxidoreductase (EC 1.1.1.100), encoded by Y972_RS24590 or Y972_RS04845 or Y972_RS05965 or Y972_RS03465 or Y972_RS07610.
- 11-methyl-3-hydroxy-dodecanoyl-ACP => 11-methyl-trans-dodec-2-enoyl-ACP + H2O in the cytoplasm. 11-methyl-3-hydroxy-dodecanoyl-ACP hydro-lyase (EC 4.2.1.59), no gene assigned.
- 11-methyl-trans-dodec-2-enoyl-ACP + H+ + NADH => 11-methyl-dodecanoyl-ACP + NAD+ in the cytoplasm. 11-methyl-trans-dodec-2-enoyl-ACPNAD+ oxidoreductase (A-specific) (EC 1.3.1.9), encoded by Y972_RS02380.
- 2-methylbutanoyl-ACP,2-methylbutyryl-ACP + H+ + Malonyl-[acyl-carrier protein] => 4-methyl-3-oxo-hexanoyl-ACP + acyl carrier protein + CO2 in the cytoplasm. 4-methyl-3-oxo-hexanoyl-ACPmalonyl-[acyl-carrier-protein] C-acyltransferase (decarboxylating) (EC 2.3.1.41), encoded by Y972_RS03455 and Y972_RS03475.
- 4-methyl-3-oxo-hexanoyl-ACP + H+ + NADPH <=> 4-methyl-3-hydroxy-hexanoyl-ACP + NADP+ in the cytoplasm. 4-methyl-3-oxo-hexanoyl-ACPNADP+ oxidoreductase (EC 1.1.1.100), encoded by Y972_RS24590 or Y972_RS04845 or Y972_RS03465 or Y972_RS07610 or Y972_RS05965.
- 4-methyl-3-hydroxy-hexanoyl-ACP => 4-methyl-trans-hex-2-enoyl-ACP + H2O in the cytoplasm. 4-methyl-3-hydroxy-hexanoyl-ACP hydro-lyase (EC 4.2.1.59), no gene assigned.
- 4-methyl-trans-hex-2-enoyl-ACP + H+ + NADH => 4-methyl-hexanoyl-ACP + NAD+ in the cytoplasm. 4-methyl-trans-hex-2-enoyl-ACPNAD+ oxidoreductase (A-specific) (EC 1.3.1.9), encoded by Y972_RS02380.
- 4-methyl-hexanoyl-ACP + H+ + Malonyl-[acyl-carrier protein] => 6-methyl-3-oxo-octanoyl-ACP + acyl carrier protein + CO2 in the cytoplasm. 4-methyl-hexanoyl-ACPmalonyl-[acyl-carrier-protein] C-acyltransferase (decarboxylating) (EC 2.3.1.41), encoded by Y972_RS03455 and Y972_RS03475.
- 6-methyl-3-oxo-octanoyl-ACP + H+ + NADPH <=> 6-methyl-3-hydroxy-octanoyl-ACP + NADP+ in the cytoplasm. 6-methyl-3-oxo-octanoyl-ACPNADP+ oxidoreductase (EC 1.1.1.100), encoded by Y972_RS07610 or Y972_RS03465 or Y972_RS05965 or Y972_RS24590 or Y972_RS04845.
- 6-methyl-3-hydroxy-octanoyl-ACP => 6-methyl-trans-oct-2-enoyl-ACP + H2O in the cytoplasm. 6-methyl-3-hydroxy-octanoyl-ACP hydro-lyase (EC 4.2.1.59), no gene assigned.
- 6-methyl-trans-oct-2-enoyl-ACP + H+ + NADH => 6-methyl-octanoyl-ACP + NAD+ in the cytoplasm. 6-methyl-trans-oct-2-enoyl-ACPNAD+ oxidoreductase (A-specific) (EC 1.3.1.9), encoded by Y972_RS02380.
- 6-methyl-octanoyl-ACP + H+ + Malonyl-[acyl-carrier protein] => 8-methyl-3-oxo-decanoyl-ACP + acyl carrier protein + CO2 in the cytoplasm. 6-methyl-octanoyl-ACPmalonyl-[acyl-carrier-protein] C-acyltransferase (decarboxylating) (EC 2.3.1.41), encoded by Y972_RS03455 and Y972_RS03475.
- 8-methyl-3-oxo-decanoyl-ACP + H+ + NADPH <=> 8-methyl-3-hydroxy-decanoyl-ACP + NADP+ in the cytoplasm. 8-methyl-3-oxo-decanoyl-ACPNADP+ oxidoreductase (EC 1.1.1.100), encoded by Y972_RS04845 or Y972_RS24590 or Y972_RS05965 or Y972_RS03465 or Y972_RS07610.
- 8-methyl-3-hydroxy-decanoyl-ACP => 8-methyl-trans-dec-2-enoyl-ACP + H2O in the cytoplasm. 8-methyl-3-hydroxy-decanoyl-ACP hydro-lyase (EC 4.2.1.59), no gene assigned.
- 8-methyl-trans-dec-2-enoyl-ACP + H+ + NADH => 8-methyl-decanoyl-ACP + NAD+ in the cytoplasm. 8-methyl-trans-dec-2-enoyl-ACPNAD+ oxidoreductase (A-specific) (EC 1.3.1.9), encoded by Y972_RS02380.
- 8-methyl-decanoyl-ACP + H+ + Malonyl-[acyl-carrier protein] => 10-methyl-3-oxo-dodecanoyl-ACP + acyl carrier protein + CO2 in the cytoplasm. 8-methyl-decanoyl-ACPmalonyl-[acyl-carrier-protein] C-acyltransferase (decarboxylating) (EC 2.3.1.41), encoded by Y972_RS03455 and Y972_RS03475.
- 10-methyl-3-oxo-dodecanoyl-ACP + H+ + NADPH <=> 10-methyl-3-hydroxy-dodecanoyl-ACP + NADP+ in the cytoplasm. 10-methyl-3-oxo-dodecanoyl-ACPNADP+ oxidoreductase (EC 1.1.1.100), encoded by Y972_RS07610 or Y972_RS03465 or Y972_RS05965 or Y972_RS24590 or Y972_RS04845.
- 10-methyl-3-hydroxy-dodecanoyl-ACP => 10-methyl-trans-dodec-2-enoyl-ACP + H2O in the cytoplasm. 10-methyl-3-hydroxy-dodecanoyl-ACP hydro-lyase (EC 4.2.1.59), no gene assigned.
- 10-methyl-trans-dodec-2-enoyl-ACP + H+ + NADH => 10-methyl-dodecanoyl-ACP + NAD+ in the cytoplasm. 10-methyl-trans-dodec-2-enoyl-ACPNAD+ oxidoreductase (A-specific) (EC 1.3.1.9), encoded by Y972_RS02380.
- 4-methyl-pentanoyl-ACP + H+ + Malonyl-[acyl-carrier protein] => 6-methyl-3-oxo-heptanoyl-ACP + acyl carrier protein + CO2 in the cytoplasm. 4-methyl-pentanoyl-ACPmalonyl-[acyl-carrier-protein] C-acyltransferase (decarboxylating) (EC 2.3.1.41), encoded by Y972_RS03475 and Y972_RS03455.
- 6-methyl-3-oxo-heptanoyl-ACP + H+ + NADPH <=> 6-methyl-3-hydroxy-heptanoyl-ACP + NADP+ in the cytoplasm. 6-methyl-3-oxo-heptanoyl-ACPNADP+ oxidoreductase (EC 1.1.1.100), encoded by Y972_RS24590 or Y972_RS04845 or Y972_RS07610 or Y972_RS03465 or Y972_RS05965.
- Butyryl-ACP (n-C4:0ACP) + H+ + Malonyl-[acyl-carrier protein] => 3-Oxohexanoyl-[acyl-carrier protein] + acyl carrier protein + CO2 in the cytoplasm. 3-oxoacyl-[acyl-carrier-protein] synthase (n-C6:0) (EC 2.3.1.41), encoded by (Y972_RS03455 and Y972_RS03475) or Y972_RS19720.
- 3-Oxohexanoyl-[acyl-carrier protein] + H+ + NADPH <=> (R)-3-Hydroxyhexanoyl-[acyl-carrier protein] + NADP+ in the cytoplasm. 3-oxoacyl-[acyl-carrier-protein] reductase (n-C6:0) (EC 1.1.1.100), encoded by Y972_RS07610 or Y972_RS03465 or Y972_RS05965 or Y972_RS24590 or Y972_RS04845.
- (R)-3-Hydroxyhexanoyl-[acyl-carrier protein] => H2O + trans-Hex-2-enoyl-[acyl-carrier protein] in the cytoplasm. 3-hydroxyacyl-[acyl-carrier-protein] dehydratase (n-C6:0) (EC 4.2.1.59), no gene assigned.
- H+ + NADH + trans-Hex-2-enoyl-[acyl-carrier protein] => Hexanoyl-ACP (n-C6:0ACP) + NAD+ in the cytoplasm. enoyl-[acyl-carrier-protein] reductase (NADH) (n-C6:0) (EC 1.3.1.9), encoded by Y972_RS02380.
- H+ + Hexanoyl-ACP (n-C6:0ACP) + Malonyl-[acyl-carrier protein] => 3-Oxooctanoyl-[acyl-carrier protein] + acyl carrier protein + CO2 in the cytoplasm. 3-oxoacyl-[acyl-carrier-protein] synthase (n-C8:0) (EC 2.3.1.41), encoded by (Y972_RS03475 and Y972_RS03455) or Y972_RS19720.
- 3-Oxooctanoyl-[acyl-carrier protein] + H+ + NADPH <=> (R)-3-Hydroxyoctanoyl-[acyl-carrier protein] + NADP+ in the cytoplasm. 3-oxoacyl-[acyl-carrier-protein] reductase (n-C8:0) (EC 1.1.1.100), encoded by Y972_RS05965 or Y972_RS07610 or Y972_RS03465 or Y972_RS04845 or Y972_RS24590.
- (R)-3-Hydroxyoctanoyl-[acyl-carrier protein] => H2O + trans-Oct-2-enoyl-[acyl-carrier protein] in the cytoplasm. 3-hydroxyacyl-[acyl-carrier-protein] dehydratase (n-C8:0) (EC 4.2.1.59), no gene assigned.
- H+ + NADH + trans-Oct-2-enoyl-[acyl-carrier protein] => NAD+ + Octanoyl-ACP (n-C8:0ACP) in the cytoplasm. enoyl-[acyl-carrier-protein] reductase (NADH) (n-C8:0) (EC 1.3.1.9), encoded by Y972_RS02380.
- 6-methyl-heptanoyl-ACP + H+ + Malonyl-[acyl-carrier protein] => 8-methyl-3-oxo-nonanoyl-ACP + acyl carrier protein + CO2 in the cytoplasm. 6-methyl-heptanoyl-ACPmalonyl-[acyl-carrier-protein] C-acyltransferase (decarboxylating) (EC 2.3.1.41), encoded by Y972_RS03455 and Y972_RS03475.
- 8-methyl-3-oxo-nonanoyl-ACP + H+ + NADPH <=> 8-methyl-3-hydroxy-nonanoyl-ACP + NADP+ in the cytoplasm. 8-methyl-3-oxo-nonanoyl-ACPNADP+ oxidoreductase (EC 1.1.1.100), encoded by Y972_RS05965 or Y972_RS07610 or Y972_RS03465 or Y972_RS24590 or Y972_RS04845.
- 8-methyl-nonanoyl-ACP + H+ + Malonyl-[acyl-carrier protein] => 10-methyl-3-oxo-undecanoyl-ACP + acyl carrier protein + CO2 in the cytoplasm. 8-methyl-nonanoyl-ACPmalonyl-[acyl-carrier-protein] C-acyltransferase (decarboxylating) (EC 2.3.1.41), encoded by Y972_RS03475 and Y972_RS03455.
- 10-methyl-3-oxo-undecanoyl-ACP + H+ + NADPH <=> 10-methyl-3-hydroxy-undecanoyl-ACP + NADP+ in the cytoplasm. 10-methyl-3-oxo-undecanoyl-ACPNADP+ oxidoreductase (EC 1.1.1.100), encoded by Y972_RS04845 or Y972_RS24590 or Y972_RS05965 or Y972_RS07610 or Y972_RS03465.
- Acetyl-ACP + H+ + Malonyl-[acyl-carrier protein] => acyl carrier protein + Acetoacetyl-ACP + CO2 in the cytoplasm. beta-ketoacyl-ACP synthase (EC 2.3.1.41), encoded by (Y972_RS03475 and Y972_RS03455) or Y972_RS19720.
- Acetoacetyl-ACP + H+ + NADPH <=> (3R)-3-Hydroxyacyl-[acyl-carrier protein] + NADP+ in the cytoplasm. 3-oxoacyl-[acyl-carrier-protein] reductase (n-C4:0) (EC 1.1.1.100), encoded by Y972_RS24590 or Y972_RS04845 or Y972_RS07610 or Y972_RS03465 or Y972_RS05965.
- (3R)-3-Hydroxyacyl-[acyl-carrier protein] => But-2-enoyl-[acyl-carrier protein] + H2O in the cytoplasm. 3-hydroxyacyl-[acyl-carrier-protein] dehydratase (n-C4:0) (EC 4.2.1.59), no gene assigned.
- But-2-enoyl-[acyl-carrier protein] + H+ + NADH => Butyryl-ACP (n-C4:0ACP) + NAD+ in the cytoplasm. enoyl-[acyl-carrier-protein] reductase (NADH) (n-C4:0) (EC 1.3.1.9), encoded by Y972_RS02380.
- 12-methyl-trans-tridec-2-enoyl-ACP + H+ + NADH => 12-methyl-tridecanoyl-ACP + NAD+ in the cytoplasm. 12-methyl-trans-tridec-2-enoyl-ACPNAD+ oxidoreductase (A-specific) (EC 1.3.1.9), encoded by Y972_RS02380.
- 14-methyl-trans-pentadec-2-enoyl-ACP + H+ + NADH => 14-methyl-pentadecanoyl-ACP + NAD+ in the cytoplasm. 14-methyl-trans-pentadec-2-enoyl-ACPNAD+ oxidoreductase (A-specific) (EC 1.3.1.9), encoded by Y972_RS02380.
- H+ + NADH + trans-Hexadec-2-enoyl-[acyl-carrier protein] => NAD+ + Palmitoyl-ACP (n-C16:0ACP) in the cytoplasm. enoyl-[acyl-carrier-protein] reductase (NADH) (n-C16:0) (EC 1.3.1.9), encoded by Y972_RS02380.
- 4-methyl-trans-pent-2-enoyl-ACP + H+ + NADH => 4-methyl-pentanoyl-ACP + NAD+ in the cytoplasm. 4-methyl-trans-pent-2-enoyl-ACPNAD+ oxidoreductase (A-specific) (EC 1.3.1.9), encoded by Y972_RS02380.
- 6-methyl-trans-hept-2-enoyl-ACP + H+ + NADH => 6-methyl-heptanoyl-ACP + NAD+ in the cytoplasm. 6-methyl-trans-hept-2-enoyl-ACPNAD+ oxidoreductase (A-specific) (EC 1.3.1.9), encoded by Y972_RS02380.
- 8-methyl-trans-non-2-enoyl-ACP + H+ + NADH => 8-methyl-nonanoyl-ACP + NAD+ in the cytoplasm. 8-methyl-trans-non-2-enoyl-ACPNAD+ oxidoreductase (A-specific) (EC 1.3.1.9), encoded by Y972_RS02380.
- 2-Methylprop-2-enoyl-CoA + H2O => (S)-3-Hydroxyisobutyryl-CoA in the cytoplasm. 3-hydroxyacyl-CoA dehydratase (3-hydroxyisobutyryl-CoA) (EC 4.2.1.17), encoded by Y972_RS11400.
- 2-methylcrotonoyl-CoA(4-) + H2O <=> (2S,3S)-3-hydroxy-2-methylbutanoyl-CoA(4-) in the cytoplasm. 2-Methylprop-2-enoyl-CoA (2-Methylbut-2-enoyl-CoA) (EC 4.2.1.17), encoded by Y972_RS11400.
- (2S,3S)-3-hydroxy-2-methylbutanoyl-CoA(4-) + NAD+ <=> 2-methylacetoacetyl-CoA(4-) + H+ + NADH in the cytoplasm. 3-hydroxyacyl-CoA dehydrogenase (2-Methylacetoacetyl-CoA) (EC 1.1.1.35), encoded by (unknown gene and (Y972_RS22935 or WP_071526697.1 or Y972_RS11400)) or Y972_RS11400 or WP_071526697.1 or Y972_RS22935.
- ATP + CoA + tetradecanoate (n-C14:0) => AMP + Diphosphate + Tetradecanoyl-CoA (n-C14:0CoA) in the cytoplasm. Fatty-Acid- Coenzyme A Ligase (Tetradecanoate) (EC 6.2.1.3), encoded by Y972_RS21685 or WP_002910904.1.
- FAD + Tetradecanoyl-CoA (n-C14:0CoA) <=> FADH2 + trans-Tetradec-2-enoyl-CoA in the cytoplasm. acyl-CoA dehydrogenase (tetradecanoyl-CoA) (EC 1.3.3.6, 1.3.8.7, 1.3.8.8), encoded by Y972_RS07025 or Y972_RS07015 or WP_004151338.1.
- (S)-3-Hydroxytetradecanoyl-CoA <=> H2O + trans-Tetradec-2-enoyl-CoA in the cytoplasm. 3-hydroxyacyl-CoA dehydratase (3-hydroxytetradecanoyl-CoA) (EC 4.2.1.17), encoded by Y972_RS11400.
- ATP + CoA + Hexadecanoate (n-C16:0) => AMP + Palmitoyl-CoA (n-C16:0CoA) + Diphosphate in the cytoplasm. C160 Fatty Acid Activation (EC 6.2.1.3), encoded by WP_002910904.1 or Y972_RS21685.
- FAD + Palmitoyl-CoA (n-C16:0CoA) <=> FADH2 + trans-Hexadec-2-enoyl-CoA in the cytoplasm. acyl-CoA dehydrogenase (hexadecanoyl-CoA) (EC 1.3.3.6, 1.3.8.7, 1.3.8.8), encoded by WP_004151338.1 or Y972_RS07015 or Y972_RS07025.
- (S)-3-Hydroxyhexadecanoyl-CoA <=> H2O + trans-Hexadec-2-enoyl-CoA in the cytoplasm. 3-hydroxyacyl-CoA dehydratase (3-hydroxyhexadecanoyl-CoA) (EC 4.2.1.17), encoded by Y972_RS11400.
- ATP + CoA + Hexadecenoate (n-C16:1) <=> AMP + Hexadecenoyl-CoA (n-C16:1CoA) + Diphosphate in the cytoplasm. Fatty-Acid- Coenzyme A Ligase (Hexadecenoate), encoded by WP_002910904.1 or Y972_RS21685.
- ATP + CoA + octadecanoate (n-C18:0) => AMP + Diphosphate + Stearoyl-CoA (n-C18:0CoA) in the cytoplasm. C180 Fatty Acid Activation (EC 6.2.1.3), encoded by Y972_RS21685 or WP_002910904.1.
- ATP + CoA + octadecenoate (n-C18:1) => AMP + Octadecenoyl-CoA (n-C18:1CoA) + Diphosphate in the cytoplasm. C181 Fatty Acid Activation (EC 6.2.1.3), encoded by Y972_RS21685 or WP_002910904.1.
- ATP + CoA + Fatty acid (Anteiso-C15:0) <=> fa4coa,Anteiso-C15:0 CoA Anteisopentadecanoyl-CoA + AMP + Diphosphate in the cytoplasm. fatty-acid--CoA ligase (ANTEISO15) (EC 6.2.1.3), encoded by Y972_RS21685 or WP_002910904.1.
- ATP + CoA + Fatty acid (Anteiso-C17:0) <=> fa12coa,Anteiso-C17:0 CoA Anteisoheptadecanoyl-CoA + AMP + Diphosphate in the cytoplasm. fatty-acid--CoA ligase (ANTEISO17) (EC 6.2.1.3), encoded by Y972_RS21685 or WP_002910904.1.
- ATP + CoA + Fatty acid (Iso-C14:0) <=> AMP + fa1coa,Iso-C14:0 CoA Isotetradecanoyl-CoA + Diphosphate in the cytoplasm. fatty-acid--CoA ligase (ISO14) (EC 6.2.1.3), encoded by WP_002910904.1 or Y972_RS21685.
- ATP + CoA + Fatty acid (Iso-C15:0) <=> AMP + fa3coa,Iso-C15:0 CoA Isopentadecanoyl-CoA + Diphosphate in the cytoplasm. fatty-acid--CoA ligase (ISO15) (EC 6.2.1.3), encoded by WP_002910904.1 or Y972_RS21685.
- ATP + CoA + Fatty acid (iso-C16:0) <=> AMP + fa6coa,Iso-C16:0 CoA Isohexadecanoyl-CoA + Diphosphate in the cytoplasm. fatty-acid--CoA ligase (ISO16) (EC 6.2.1.3), encoded by WP_002910904.1 or Y972_RS21685.
- ATP + CoA + Fatty acid (Iso-C17:0) <=> AMP + fa11coa, Iso-C17:0 CoA Isoheptadecanoyl-CoA + Diphosphate in the cytoplasm. fatty-acid--CoA ligase (ISO17) (EC 6.2.1.3), encoded by Y972_RS21685 or WP_002910904.1.
- Acetoacetyl-CoA + H+ + NADH <=> (S)-3-hydroxybutanoyl-CoA(4-) + NAD+ in the cytoplasm. 3-hydroxyacyl-CoA dehydrogenase (acetoacetyl-CoA) (EC 1.1.1.35), encoded by ((Y972_RS22935 or WP_071526697.1 or Y972_RS11400) and unknown gene) or Y972_RS11400 or WP_071526697.1 or Y972_RS22935.
- (S)-3-hydroxybutanoyl-CoA(4-) <=> crotonoyl-CoA(4-) + H2O in the cytoplasm. 3-hydroxyacyl-CoA dehydratase (3-hydroxybutanoyl-CoA) (EC 4.2.1.17), encoded by Y972_RS11400.
- 3-Oxohexanoyl-CoA + H+ + NADH <=> (S)-3-Hydroxyhexanoyl-CoA + NAD+ in the cytoplasm. 3-hydroxyacyl-CoA dehydrogenase (3-oxohexanoyl-CoA) (EC 1.1.1.35), encoded by ((WP_071526697.1 or Y972_RS22935 or Y972_RS11400) and unknown gene) or Y972_RS22935 or WP_071526697.1 or Y972_RS11400.
- 3-Oxooctanoyl-CoA + H+ + NADH <=> (S)-3-Hydroxyoctanoyl-CoA + NAD+ in the cytoplasm. 3-hydroxyacyl-CoA dehydrogenase (3-oxooctanoyl-CoA) (EC 1.1.1.35), encoded by ((Y972_RS11400 or Y972_RS22935 or WP_071526697.1) and unknown gene) or Y972_RS22935 or WP_071526697.1 or Y972_RS11400.
- 3-Oxodecanoyl-CoA + H+ + NADH <=> (S)-3-Hydroxydecanoyl-CoA + NAD+ in the cytoplasm. 3-hydroxyacyl-CoA dehydrogenase (3-oxodecanoyl-CoA) (EC 1.1.1.35), encoded by (unknown gene and (Y972_RS11400 or WP_071526697.1 or Y972_RS22935)) or Y972_RS11400 or WP_071526697.1 or Y972_RS22935.
- 3-Oxododecanoyl-CoA + H+ + NADH <=> (S)-3-Hydroxydodecanoyl-CoA + NAD+ in the cytoplasm. 3-hydroxyacyl-CoA dehydrogenase (3-oxododecanoyl-CoA) (EC 1.1.1.35), encoded by ((Y972_RS11400 or WP_071526697.1 or Y972_RS22935) and unknown gene) or Y972_RS11400 or WP_071526697.1 or Y972_RS22935.
- 3-Oxotetradecanoyl-CoA + H+ + NADH <=> (S)-3-Hydroxytetradecanoyl-CoA + NAD+ in the cytoplasm. 3-hydroxyacyl-CoA dehydrogenase (3-oxotetradecanoyl-CoA) (EC 1.1.1.35), encoded by ((Y972_RS11400 or Y972_RS22935 or WP_071526697.1) and unknown gene) or Y972_RS11400 or Y972_RS22935 or WP_071526697.1.
- 3-oxopalmitoyl-CoA(4-) + H+ + NADH <=> (S)-3-Hydroxyhexadecanoyl-CoA + NAD+ in the cytoplasm. 3-hydroxyacyl-CoA dehydrogenase (3-oxohexadecanoyl-CoA) (EC 1.1.1.35), encoded by ((Y972_RS22935 or WP_071526697.1 or Y972_RS11400) and unknown gene) or WP_071526697.1 or Y972_RS22935 or Y972_RS11400.
- (3S)-3-Hydroxyadipyl-CoA + NAD+ => H+ + NADH + 3-Oxoadipyl-CoA in the cytoplasm. 3-hydroxyadipyl-CoA dehydrogenase (NADH) (EC 1.1.1.35), encoded by ((Y972_RS11400 or Y972_RS22935 or WP_071526697.1) and unknown gene) or Y972_RS11400 or Y972_RS22935 or WP_071526697.1.
- docosanoylcoa + H2O <=> CoA + Behenic acid + H+ in the cytoplasm. Palmitoyl Coenzyme A Hydrolase, encoded by Y972_RS00380 or WP_009652884.1.
- H2O + tetracosanoyl-CoA (n-C24:0CoA) <=> CoA + H+ + lignocerate in the cytoplasm. Palmitoyl Coenzyme A Hydrolase (EC 3.1.2.2), encoded by WP_009652884.1 or Y972_RS00380.
- H2O + nervonyl coenzyme A <=> CoA + H+ + nervonate in the cytoplasm. RE3237, encoded by Y972_RS00380 or WP_009652884.1.
- 11-cis-eicosenoyl-CoA + H2O <=> Eicosenoic acid + CoA + H+ in the cytoplasm. RE3238, encoded by Y972_RS00380 or WP_009652884.1.
- cis-13-docosenoyl-CoA + H2O <=> CoA + docosenoic acid (C22:1) + H+ in the cytoplasm. RE3239, encoded by Y972_RS00380 or WP_009652884.1.

Subsystem: Fatty acid synthesis